28449.59 (emmamglass/Bacterial_Pathogens_GENRE_Database): One carbon pool by folate
Organism: Neisseria subflava
15 reactions and 15 genes.
The model file names no subsystems; reactions are grouped by the subsystem or pathway that their identifiers have in BiGG, VMH, KEGG or MetaCyc, so a group may be only a fragment of its pathway.
The model names genes by KEGG entries, such as nmp:NMBB_0632. These are probably homologs, not this organism's own genes.

reaction | equation | compartment | EC | gene rule | PMID
RXN-6321 | H+ + 5-Formyltetrahydrofolate -> 5-10-Methenyltetrahydrofolate + H2O | cytosol | 2.1.2.10 | nmp:NMBB_0632 or mym:A176_000558 | -
N2-Formyl-N1-(5-phospho-D-ribosyl)glycinamide formyltransferase | N-Formyl-GAR + 2 H+ + Tetrahydrofolate <-> GAR + H2O + 5-10-Methenyltetrahydrofolate | cytosol | 2.1.2.2 | nsf:FAH66_01810 | -
Methenyltetrahydrofolate Cyclohydrolase | H+ + 10-Formyltetrahydrofolate <-> H2O + 5-10-Methenyltetrahydrofolate | cytosol | 3.5.4.9 | nsf:FAH66_10065 | -
Methylenetetrahydrofolate Dehydrogenase (Nadp+) | NADPH + 5-10-Methenyltetrahydrofolate <-> NADP + 5-10-Methylenetetrahydrofolate | cytosol | 1.5.1.5 | nsf:FAH66_10065 | -
5-Methyltetrahydrofolate:Nad+ Oxidoreductase | NADH + H+ + 5-10-Methylenetetrahydrofolate <-> NAD + 5-Methyltetrahydrofolate | cytosol | 1.5.1.20 | nsf:FAH66_01080 | -
5,10-methylenetetrahydrofolate reductase (FADH)-(NADP) | NADPH + H+ + 5-10-Methylenetetrahydrofolate <-> NADP + 5-Methyltetrahydrofolate | cytosol | 1.5.1.20 | nsf:FAH66_01080 | -
5-Formyltetrahydrofolate Cyclo-Ligase | ATP + 5-Formyltetrahydrofolate -> ADP + Phosphate + 5-10-Methenyltetrahydrofolate | cytosol | 6.3.3.2 | lpil:LIP_0154 or nsf:FAH66_08365 | -
5,6,7,8-Tetrahydrofolate:Nadp+ Oxidoreductase | Folate + 2 NADPH + 2 H+ <-> 2 NADP + Tetrahydrofolate | cytosol | 1.5.1.3 | nfv:FAH67_09520 or this:HZT40_08735 | -
5,6,7,8-tetrahydrofolate:NADP+ oxidoreductase | NADP + Tetrahydrofolate <-> NADPH + H+ + Dihydrofolate | cytosol | 1.5.1.3 | nfv:FAH67_09520 or this:HZT40_08735 | -
Dihydrofolate:NAD+ oxidoreductase | NAD + Dihydrofolate <-> NADH + H+ + Folate | cytosol | 1.5.1.3 | nfv:FAH67_09520 or this:HZT40_08735 | -
5,6,7,8-Tetrahydrofolate:NAD+ oxidoreductase | 2 NAD + Tetrahydrofolate <-> 2 NADH + 2 H+ + Folate | cytosol | 1.5.1.3 | nfv:FAH67_09520 or this:HZT40_08735 | -
Dihydrofolate:NADP+ oxidoreductase | NADP + Dihydrofolate <-> NADPH + H+ + Folate | cytosol | 1.5.1.3 | nfv:FAH67_09520 or this:HZT40_08735 | -
5,6,7,8-Tetrahydrofolate:NAD+ oxidoreductase | NADH + H+ + Dihydrofolate <-> NAD + Tetrahydrofolate | cytosol | 1.5.1.3 | nfv:FAH67_09520 or this:HZT40_08735 | -
Formate--Tetrahydrofolate Ligase | ATP + Formate + Tetrahydrofolate <-> ADP + Phosphate + 10-Formyltetrahydrofolate | cytosol | 6.3.4.3 | asac:ATHSA_0965 or ncz:NCTC10294_01295 | -
10-Formyltetrahydrofolate:L-methionyl-tRNA N-formyltransferase | L-Methionyl-tRNA + 10-Formyltetrahydrofolate <-> N-Formylmethionyl-tRNA + H+ + Tetrahydrofolate | cytosol | 2.1.2.9 | nsf:FAH66_10500 or exm:U719_10860 or nsf:FAH66_08935 or srb:P148_SR1C001G0826 | -

Genes: nmp:NMBB_0632, mym:A176_000558, nsf:FAH66_01810, nfv:FAH67_09520, this:HZT40_08735, asac:ATHSA_0965, ncz:NCTC10294_01295, lpil:LIP_0154, nsf:FAH66_08365, nsf:FAH66_10500, exm:U719_10860, nsf:FAH66_08935, srb:P148_SR1C001G0826, nsf:FAH66_01080, nsf:FAH66_10065